Pyruvate metabolism - Streptomyces sp. 769
KEGG pathway stre00620
Organism: Streptomyces sp. 769 (Prokaryotes > Bacteria > Actinomycetota > Streptomyces)
The steps and any description are KEGG's general ones. This genome's genes are matched to them by orthology.
Class: Metabolism > Carbohydrate metabolism

[Pyruvate oxidation, pyruvate => acetyl-CoA (module M00307, complete in this genome)]
(1) Pyruvate + Thiamin diphosphate => 2-(alpha-Hydroxyethyl)thiamine diphosphate. Pyruvate + Thiamin diphosphate <=> 2-(alpha-Hydroxyethyl)thiamine diphosphate + CO2 (R00014, EC 1.2.4.1). Catalysed by pyruvate dehydrogenase E1 component: GZL_06116, GZL_06337.
(2) 2-(alpha-Hydroxyethyl)thiamine diphosphate + Enzyme N6-(lipoyl)lysine <=> [Dihydrolipoyllysine-residue acetyltransferase] S-acetyldihydrolipoyllysine + Thiamin diphosphate (R03270, EC 1.2.4.1). Catalysed by pyruvate dehydrogenase E1 component: GZL_06116, GZL_06337.
(3) [Dihydrolipoyllysine-residue acetyltransferase] S-acetyldihydrolipoyllysine <=> Acetyl-CoA + Enzyme N6-(dihydrolipoyl)lysine. Acetyl-CoA + Enzyme N6-(dihydrolipoyl)lysine <=> CoA + [Dihydrolipoyllysine-residue acetyltransferase] S-acetyldihydrolipoyllysine (R02569, EC 2.3.1.12). Catalysed by pyruvate dehydrogenase E2 component (dihydrolipoyllysine-residue acetyltransferase): GZL_06339.
* Alternative to steps 1-3: Pyruvate => Acetyl-CoA. Pyruvate + CoA + NAD+ <=> Acetyl-CoA + CO2 + NADH + H+ (R00209, EC 1.2.1.104). Catalysed by pyruvate dehydrogenase E1 component: GZL_06116, GZL_06337; dihydrolipoyl dehydrogenase: GZL_08404, GZL_02733, GZL_06340; pyruvate dehydrogenase E2 component (dihydrolipoyllysine-residue acetyltransferase): GZL_06339. Alternatively: 2 Reduced ferredoxin + Acetyl-CoA + CO2 + 2 H+ <=> 2 Oxidized ferredoxin + Pyruvate + CoA (R01196, EC 1.2.7.11). Catalysed by 2-oxoglutarate/2-oxoacid ferredoxin oxidoreductase subunit alpha: GZL_05028; 2-oxoglutarate/2-oxoacid ferredoxin oxidoreductase subunit beta: GZL_05027.
(4) Enzyme N6-(dihydrolipoyl)lysine <=> Enzyme N6-(lipoyl)lysine. Enzyme N6-(dihydrolipoyl)lysine + NAD+ <=> Enzyme N6-(lipoyl)lysine + NADH + H+ (R07618, EC 1.8.1.4). Catalysed by dihydrolipoyl dehydrogenase: GZL_08404, GZL_02733, GZL_06340.

[Phosphate acetyltransferase-acetate kinase pathway, acetyl-CoA => acetate (module M00579, complete in this genome)]
(1) Acetyl-CoA <=> Acetyl phosphate. Acetyl-CoA + Orthophosphate <=> CoA + Acetyl phosphate (R00230, EC 2.3.1.8). Catalysed by phosphate acetyltransferase: GZL_03325.
(2) Acetyl phosphate <=> Acetate. ATP + Acetate <=> ADP + Acetyl phosphate (R00315, EC 2.7.2.1). Catalysed by acetate kinase: GZL_03326.

[CAM (Crassulacean acid metabolism), dark (module M00168, complete in this genome)]
(1) Phosphoenolpyruvate + CO2 => Oxaloacetate. Orthophosphate + Oxaloacetate <=> H2O + Phosphoenolpyruvate + CO2 (R00345, EC 4.1.1.31). Catalysed by phosphoenolpyruvate carboxylase: GZL_05327.
(2) Oxaloacetate <=> (S)-Malate. (S)-Malate + NAD+ <=> Oxaloacetate + NADH + H+ (R00342, EC 1.1.1.37). Catalysed by malate dehydrogenase: GZL_03869.

[Further reactions]
* Pyruvate <=> Phosphoenolpyruvate. ATP + Pyruvate + Orthophosphate <=> AMP + Phosphoenolpyruvate + Diphosphate (R00206, EC 2.7.9.1). Catalysed by pyruvate, orthophosphate dikinase: GZL_05905.
* Phosphoenolpyruvate => Pyruvate. ATP + Pyruvate <=> ADP + Phosphoenolpyruvate (R00200, EC 2.7.1.40). Catalysed by pyruvate kinase: GZL_03327, GZL_06524.
* Acetyl phosphate => Acetate. Acetyl phosphate + H2O <=> Acetate + Orthophosphate (R00317, EC 3.6.1.7). Catalysed by acylphosphatase: GZL_03161, GZL_08680.
* Acetate <=> Acetyl-CoA. ATP + Acetate + CoA <=> ADP + Acetyl-CoA + Orthophosphate (R00229, EC 6.2.1.13). Catalysed by acetate---CoA ligase (ADP-forming): GZL_05153.
* Acetate <=> Acetyl adenylate. ATP + Acetate <=> Diphosphate + Acetyl adenylate (R00316, EC 6.2.1.1). Catalysed by acetyl-CoA synthetase: GZL_04365.
* Acetyl adenylate <=> Acetyl-CoA. Acetyl adenylate + CoA <=> AMP + Acetyl-CoA (R00236, EC 6.2.1.1). Catalysed by acetyl-CoA synthetase: GZL_04365.
* Acetyl-CoA => Acetoacetyl-CoA. 2 Acetyl-CoA <=> CoA + Acetoacetyl-CoA (R00238, EC 2.3.1.9). Catalysed by acetyl-CoA C-acetyltransferase: GZL_05376, GZL_03349, GZL_07424, GZL_06168, GZL_01214, GZL_02024.
* Acetyl-CoA => (S)-Malate. (S)-Malate + CoA <=> Acetyl-CoA + H2O + Glyoxylate (R00472, EC 2.3.3.9). Catalysed by malate synthase: GZL_08177, GZL_02604.
* (S)-Malate <=> Pyruvate. (S)-Malate + NAD+ <=> Pyruvate + CO2 + NADH + H+ (R00214, EC 1.1.1.38). Catalysed by malate dehydrogenase (oxaloacetate-decarboxylating): GZL_03434, GZL_05508.
* Pyruvate => Acetate. Pyruvate + Ubiquinone + H2O <=> Acetate + Ubiquinol + CO2 (R03145, EC 1.2.5.1). Catalysed by pyruvate dehydrogenase (quinone): GZL_02658.
* Acetyl-CoA => Malonyl-CoA. ATP + Acetyl-CoA + HCO3- <=> ADP + Orthophosphate + Malonyl-CoA (R00742, EC 6.4.1.2). Catalysed by acetyl-CoA/propionyl-CoA/long-chain acyl-CoA carboxylase, biotin carboxylase, biotin carboxyl carrier protein: GZL_03756.
* Acetyl-CoA => alpha-Isopropylmalate. alpha-Isopropylmalate + CoA <=> Acetyl-CoA + 3-Methyl-2-oxobutanoic acid + H2O (R01213, EC 2.3.3.13). Catalysed by 2-isopropylmalate synthase: GZL_07288, GZL_03206, GZL_05875, GZL_01276, GZL_02915.
* (R)-Lactate => Pyruvate. (R)-Lactate + Acceptor <=> Pyruvate + Reduced acceptor (R00297, EC 1.1.99.6). Catalysed by D-lactate dehydrogenase: GZL_01812.
* Phosphoenolpyruvate => Pyruvate. Nucleoside triphosphate + Pyruvate <=> NDP + Phosphoenolpyruvate (R02320, EC 2.7.1.40). Catalysed by pyruvate kinase: GZL_03327, GZL_06524.
* Oxaloacetate <=> Phosphoenolpyruvate. GTP + Oxaloacetate <=> GDP + Phosphoenolpyruvate + CO2 (R00431, EC 4.1.1.32). Catalysed by phosphoenolpyruvate carboxykinase (GTP): GZL_03685.
* Oxaloacetate <=> Phosphoenolpyruvate. ITP + Oxaloacetate <=> IDP + Phosphoenolpyruvate + CO2 (R00726, EC 4.1.1.32). Catalysed by phosphoenolpyruvate carboxykinase (GTP): GZL_03685.
* (S)-Malate <=> Fumarate. (S)-Malate <=> Fumarate + H2O (R01082, EC 4.2.1.2). Catalysed by fumarate hydratase, class I: GZL_03626; fumarate hydratase, class II: GZL_03634.
* (S)-Lactate => Acetate. (S)-Lactate + Oxygen <=> Acetate + CO2 + H2O (R00319, EC 1.13.12.4). Catalysed by lactate 2-monooxygenase: GZL_08894.
* Ethanol <=> Acetaldehyde. Ethanol + NADP+ <=> Acetaldehyde + NADPH + H+ (R00746, EC 1.1.1.2). Catalysed by alcohol dehydrogenase (NADP+): GZL_04476.
* Acetaldehyde <=> Acetate. Acetaldehyde + NAD+ + H2O <=> Acetate + NADH + H+ (R00710, EC 1.2.1.3). Catalysed by aldehyde dehydrogenase (NAD+): GZL_03769, GZL_04301, GZL_06821, GZL_00290, GZL_00686, GZL_06181.
* Acetaldehyde <=> Acetate. Acetaldehyde + NADP+ + H2O <=> Acetate + NADPH + H+ (R00711, EC 1.2.1.-). Catalysed by aldehyde dehydrogenase: GZL_01556.
* Ethanol <=> Acetaldehyde. Ethanol + NAD+ <=> Acetaldehyde + NADH + H+ (R00754, EC 1.1.1.1). Catalysed by S-(hydroxymethyl)glutathione dehydrogenase / alcohol dehydrogenase: GZL_06822, GZL_06210; alcohol dehydrogenase, propanol-preferring: GZL_01178.
* (R)-S-Lactoylglutathione => (R)-Lactate. (R)-S-Lactoylglutathione + H2O <=> Glutathione + (R)-Lactate (R01736, EC 3.1.2.6). Catalysed by hydroxyacylglutathione hydrolase: GZL_07189, GZL_05248, GZL_00461.

[Modules complete in this genome]
* Phosphate acetyltransferase-acetate kinase pathway, acetyl-CoA => acetate (M00579)
* CAM (Crassulacean acid metabolism), dark (M00168)
* Pyruvate oxidation, pyruvate => acetyl-CoA (M00307)
